Cardiolipin Biosynthesis CL(i-12:0/i-24:0/i-17:0/i-18:0) (SMP0054824, PW055732)

Organism: Homo sapiens
Category: Disease

Description
Cardiolipin (CL) is an important component of the inner mitochondrial membrane where it constitutes about 20% of the total lipid composition. It is essential for the optimal function of numerous enzymes that are involved in mitochondrial energy metabolism. (Wikipedia) Cardiolipin biosynthesis occurs mainly in the mitochondria, but there also exists an alternative synthesis route for CDP-diacylglycerol that takes place in the endoplasmic reticulum. This second route may supplement this pathway. All membrane-localized enzymes are coloured dark green in the image. First, dihydroxyacetone phosphate (or glycerone phosphate) from glycolysis is used by the cytosolic enzyme glycerol-3-phosphate dehydrogenase [NAD(+)] to synthesize sn-glycerol 3-phosphate. Second, the mitochondrial outer membrane enzyme glycerol-3-phosphate acyltransferase esterifies an acyl-group to the sn-1 position of sn-glycerol 3-phosphate to form 1-acyl-sn-glycerol 3-phosphate (lysophosphatidic acid or LPA). Third, the enzyme 1-acyl-sn-glycerol-3-phosphate acyltransferase converts LPA into phosphatidic acid (PA or 1,2-diacyl-sn-glycerol 3-phosphate) by esterifying an acyl-group to the sn-2 position of the glycerol backbone. PA is then transferred to the inner mitochondrial membrane to continue cardiolipin synthesis. Fourth, magnesium-dependent phosphatidate cytidylyltransferase catalyzes the conversion of PA into CDP-diacylglycerol. Fifth, CDP-diacylglycerol--glycerol-3-phosphate 3-phosphatidyltransferase synthesizes phosphatidylglycerophosphate (PGP). Sixth, phosphatidylglycerophosphatase and protein-tyrosine phosphatase dephosphorylates PGP to form phosphatidylglycerol (PG). Last, cardiolipin synthase catalyzes the synthesis of cardiolipin by transferring a phosphatidyl group from a second CDP-diacylglycerol to PG. It requires a divalent metal cation cofactor. Newly synthesized cardiolipins undergo remodeling, a process carried out by the enzyme tafazzin. A mutated tafazzin gene disrupts this post-synthetic remodeling and causes Barth syndrome (BTHS), an X-linked human disease (PMID: 16973164). BTHS patients seem to lack acyl specificity and consequently, many potential cardiolipin species can exist (PMID: 16226238).

Reactions and transport
1. NADH + Dihydroxyacetone phosphate + Hydrogen Ion => NAD + Glycerol 3-phosphate; enzyme: Glycerol-3-phosphate dehydrogenase [NAD(+)], cytoplasmic (GPD1)
2. Isododecanoyl-CoA + Glycerol 3-phosphate => Coenzyme A + LPA(i-12:0/0:0); enzyme: Glycerol-3-phosphate acyltransferase 1, mitochondrial (GPAM)
3. LPA(i-12:0/0:0) + Isotetracosanoyl-CoA => Coenzyme A + PA(i-12:0/i-24:0); enzyme: 1-acyl-sn-glycerol-3-phosphate acyltransferase epsilon (AGPAT5)
4. PA(i-12:0/i-24:0) + Cytidine triphosphate => CDP-DG(i-12:0/i-24:0) + Pyrophosphate; enzyme: Phosphatidate cytidylyltransferase 2 (CDS2); EC 2.7.7.41
5. CDP-DG(i-12:0/i-24:0) + Glycerol 3-phosphate => Cytidine monophosphate + PGP(i-12:0/i-24:0); enzyme: CDP-diacylglycerol--glycerol-3-phosphate 3-phosphatidyltransferase, mitochondrial (PGS1); EC 2.7.8.5
6. Water + PGP(i-12:0/i-24:0) => PG(i-12:0/i-24:0) + Phosphate; enzyme: Phosphatidylglycerophosphatase and protein-tyrosine phosphatase 1 (PTPMT1)
7. PG(i-12:0/i-24:0) + CDP-DG(i-17:0/i-18:0) => Cytidine monophosphate + CL(i-12:0/i-24:0/i-17:0/i-18:0); enzyme: Cardiolipin synthase (CRLS1)

Linked pathways
Glycolysis via Dihydroxyacetone phosphate

Proteins
Phosphatidate cytidylyltransferase 2 (CDS2, O95674); Cardiolipin synthase (CRLS1, Q9UJA2); CDP-diacylglycerol--glycerol-3-phosphate 3-phosphatidyltransferase, mitochondrial (PGS1, Q32NB8); Glycerol-3-phosphate acyltransferase 1, mitochondrial (GPAM, Q9HCL2); Glycerol-3-phosphate dehydrogenase [NAD(+)], cytoplasmic (GPD1, P21695); Phosphatidylglycerophosphatase and protein-tyrosine phosphatase 1 (PTPMT1, Q8WUK0); 1-acyl-sn-glycerol-3-phosphate acyltransferase epsilon (AGPAT5, Q9NUQ2)

Metabolites
CDP-DG(i-12:0/i-24:0); CDP-DG(i-17:0/i-18:0); CL(i-12:0/i-24:0/i-17:0/i-18:0); Coenzyme A; Cytidine monophosphate; Cytidine triphosphate; Dihydroxyacetone phosphate; Glycerol 3-phosphate; Hydrogen Ion; Isododecanoyl-CoA; Isotetracosanoyl-CoA; LPA(i-12:0/0:0); NAD; NADH; PA(i-12:0/i-24:0); PG(i-12:0/i-24:0); PGP(i-12:0/i-24:0); Phosphate; Pyrophosphate; Water

References
PMID 16678169, PMID 21173190, PMID 22409430, PMID 18238778, PMID 16460752, PMID 24549054, PMID 7772607, PMID 14702039, PMID 17974005